Cardiolipin Biosynthesis CL(8:0/18:2(9Z,11Z)/a-21:0/i-24:0) (SMP0323721)

Organism: Mus musculus
Category: Metabolite Pathway / Metabolic

Summary
Cardiolipin (CL) is an important component of the inner mitochondrial membrane where it constitutes about 20% of the total lipid composition. It is essential for the optimal function of numerous enzymes that are involved in mitochondrial energy metabolism (Wikipedia). Cardiolipin biosynthesis occurs mainly in the mitochondria, but there also exists an alternative synthesis route for CDP-diacylglycerol that takes place in the endoplasmic reticulum. This second route may supplement this pathway. All membrane-localized enzymes are coloured dark green in the image. First, dihydroxyacetone phosphate (or glycerone phosphate) from glycolysis is used by the cytosolic enzyme glycerol-3-phosphate dehydrogenase [NAD(+)] to synthesize sn-glycerol 3-phosphate. Second, the mitochondrial outer membrane enzyme glycerol-3-phosphate acyltransferase esterifies an acyl-group to the sn-1 position of sn-glycerol 3-phosphate to form 1-acyl-sn-glycerol 3-phosphate (lysophosphatidic acid or LPA). Third, the enzyme 1-acyl-sn-glycerol-3-phosphate acyltransferase converts LPA into phosphatidic acid (PA or 1,2-diacyl-sn-glycerol 3-phosphate) by esterifying an acyl-group to the sn-2 position of the glycerol backbone. PA is then transferred to the inner mitochondrial membrane to continue cardiolipin synthesis. Fourth, magnesium-dependent phosphatidate cytidylyltransferase catalyzes the conversion of PA into CDP-diacylglycerol. Fifth, CDP-diacylglycerol--glycerol-3-phosphate 3-phosphatidyltransferase synthesizes phosphatidylglycerophosphate (PGP). Sixth, phosphatidylglycerophosphatase and protein-tyrosine phosphatase dephosphorylates PGP to form phosphatidylglycerol (PG). Last, cardiolipin synthase catalyzes the synthesis of cardiolipin by transferring a phosphatidyl group from a second CDP-diacylglycerol to PG. It requires a divalent metal cation cofactor.

Proteins
Glycerol-3-phosphate dehydrogenase [NAD(+)], cytoplasmic (Gpd1, P13707); Glycerol-3-phosphate dehydrogenase [NAD(+)], cytoplasmic (Gpd1, Q5DTS5); 1-Acyl-sn-glycerol-3-phosphate acyltransferase epsilon (Agpat5, Q9D1E8); 1-acyl-sn-glycerol-3-phosphate acyltransferase epsilon (Agpat5, Q8CGN6); Phosphatidate cytidylyltransferase 2 (Cds2, Q99L43); Phosphatidate cytidylyltransferase 2 (Cds2, Q6NSU1); CDP-diacylglycerol--glycerol-3-phosphate 3-phosphatidyltransferase, mitochondrial (Pgs1, Q8BHF7); CDP-diacylglycerol--glycerol-3-phosphate 3-phosphatidyltransferase, mitochondrial (Pgs1, Q8R4R7); Phosphatidylglycerophosphatase and protein-tyrosine phosphatase 1 (Ptpmt1, Q66GT5); Phosphatidylglycerophosphatase and protein-tyrosine phosphatase 1 (Ptpmt1, Q9D622); Glycerol-3-phosphate acyltransferase; Cardiolipin synthase

Genes in the diagram
Gpam, Crls1

Metabolites
(9Z,11Z)-Octadecadienoyl-CoA; CDP-DG(a-21:0/i-24:0); Coenzyme A; Cytidine monophosphate; Cytidine triphosphate; Dihydroxyacetone phosphate; Glycerol 3-phosphate; Hydrogen Ion; LysoPA(8:0/0:0); NAD; NADH; Octanoyl-CoA; PG(16:0/16:0); Phosphate; Pyrophosphate; Water

Reactions among these elements
1. Dihydroxyacetone phosphate + NADH => Glycerol 3-phosphate + NAD; catalysed by Glycerol-3-phosphate dehydrogenase [NAD(+)], cytoplasmic (Gpd1)
2. Octanoyl-CoA + Glycerol 3-phosphate => Coenzyme A + LysoPA(8:0/0:0); catalysed by Glycerol-3-phosphate acyltransferase (Gpam)

References
PMID 3027100, PMID 3755721, PMID 3015943, PMID 1721057, PMID 16682971, PMID 16141072